# Metabolic pathways - Borrelia nietonii (part 1 of 2)
KEGG pathway bny01100
Organism: Borrelia nietonii (Prokaryotes > Bacteria > Spirochaetota > Borrelia)
Derived from the reference map by orthology, which does not show that the pathway is active here.
Class: Pathway map

[Deoxyribonucleotide biosynthesis, ADP/GDP/CDP/UDP => dATP/dGTP/dCTP/dUTP (module M00053, complete in this genome)]
(1) ADP <=> dADP. dADP + Thioredoxin disulfide + H2O <=> Thioredoxin + ADP (R02017, EC 1.17.4.1). Catalysed by ribonucleoside-diphosphate reductase alpha chain: nrdE (bhYOR_001141); ribonucleoside-diphosphate reductase beta chain: nrdF (bhYOR_001140).
(2) dADP <=> dATP. ATP + dADP <=> ADP + dATP (R01137, EC 2.7.4.6). Catalysed by nucleoside-diphosphate kinase: bhYOR_000465.
(3) New starting compound: GDP <=> dGDP. dGDP + Thioredoxin disulfide + H2O <=> GDP + Thioredoxin (R02019, EC 1.17.4.1). Catalysed by ribonucleoside-diphosphate reductase alpha chain: nrdE; ribonucleoside-diphosphate reductase beta chain: nrdF.
(4) dGDP <=> dGTP. ATP + dGDP <=> ADP + dGTP (R01857, EC 2.7.4.6). Catalysed by nucleoside-diphosphate kinase: bhYOR_000465.
(5) New starting compound: CDP <=> dCDP. dCDP + Thioredoxin disulfide + H2O <=> Thioredoxin + CDP (R02024, EC 1.17.4.1). Catalysed by ribonucleoside-diphosphate reductase alpha chain: nrdE; ribonucleoside-diphosphate reductase beta chain: nrdF.
(6) dCDP <=> dCTP. ATP + dCDP <=> ADP + dCTP (R02326, EC 2.7.4.6). Catalysed by nucleoside-diphosphate kinase: bhYOR_000465.
(7) New starting compound: UDP <=> dUDP. dUDP + Thioredoxin disulfide + H2O <=> Thioredoxin + UDP (R02018, EC 1.17.4.1). Catalysed by ribonucleoside-diphosphate reductase alpha chain: nrdE; ribonucleoside-diphosphate reductase beta chain: nrdF.
(8) dUDP <=> dUTP. ATP + dUDP <=> ADP + dUTP (R02331, EC 2.7.4.6). Catalysed by nucleoside-diphosphate kinase: bhYOR_000465.

[Glycolysis, core module involving three-carbon compounds (module M00002, complete in this genome)]
(1) Glycerone phosphate <=> D-Glyceraldehyde 3-phosphate. D-Glyceraldehyde 3-phosphate <=> Glycerone phosphate (R01015, EC 5.3.1.1). Catalysed by triosephosphate isomerase (TIM): bhYOR_000054.
(2) D-Glyceraldehyde 3-phosphate <=> 3-Phospho-D-glyceroyl phosphate. D-Glyceraldehyde 3-phosphate + Orthophosphate + NAD+ <=> 3-Phospho-D-glyceroyl phosphate + NADH + H+ (R01061, EC 1.2.1.12). Catalysed by glyceraldehyde 3-phosphate dehydrogenase (phosphorylating): gap (bhYOR_000056).
(3) 3-Phospho-D-glyceroyl phosphate <=> 3-Phospho-D-glycerate. ATP + 3-Phospho-D-glycerate <=> ADP + 3-Phospho-D-glyceroyl phosphate (R01512, EC 2.7.2.3). Catalysed by phosphoglycerate kinase: bhYOR_000055.
(4) 3-Phospho-D-glycerate <=> 2-Phospho-D-glycerate. 2-Phospho-D-glycerate <=> 3-Phospho-D-glycerate (R01518, EC 5.4.2.11). Catalysed by 2,3-bisphosphoglycerate-dependent phosphoglycerate mutase: gpmA (bhYOR_000662).
(5) 2-Phospho-D-glycerate <=> Phosphoenolpyruvate. 2-Phospho-D-glycerate <=> Phosphoenolpyruvate + H2O (R00658, EC 4.2.1.11). Catalysed by enolase 1/2/3: eno (bhYOR_000331).
(6) Phosphoenolpyruvate <=> Pyruvate. ATP + Pyruvate <=> ADP + Phosphoenolpyruvate (R00200, EC 2.7.1.40). Catalysed by pyruvate kinase: pyk (bhYOR_000342).

[Pyrimidine ribonucleotide biosynthesis, UMP => UDP/UTP,CDP/CTP (module M00052, complete in this genome)]
(1) UMP <=> UDP. ATP + UMP <=> ADP + UDP (R00158, EC 2.7.4.22). Catalysed by uridylate kinase: bhYOR_000574.
(2) UDP <=> UTP. ATP + UDP <=> ADP + UTP (R00156, EC 2.7.4.6). Catalysed by nucleoside-diphosphate kinase: bhYOR_000465.
(3) UTP <=> CTP. ATP + UTP + Ammonia <=> ADP + Orthophosphate + CTP (R00571, EC 6.3.4.2). Catalysed by CTP synthase: pyrG (bhYOR_000577). Alternatively: ATP + UTP + L-Glutamine + H2O <=> ADP + Orthophosphate + CTP + L-Glutamate (R00573, EC 6.3.4.2). Catalysed by CTP synthase: pyrG.
(4) CTP <=> CDP. ATP + CDP <=> ADP + CTP (R00570, EC 2.7.4.6). Catalysed by nucleoside-diphosphate kinase: bhYOR_000465.

[Pentose phosphate pathway, oxidative phase, glucose-6P => ribulose-5P (module M00006, complete in this genome)]
(1) beta-D-Glucose 6-phosphate <=> D-Glucono-1,5-lactone 6-phosphate. beta-D-Glucose 6-phosphate + NADP+ <=> D-Glucono-1,5-lactone 6-phosphate + NADPH + H+ (R02736, EC 1.1.1.363, 1.1.1.49). Catalysed by glucose-6-phosphate 1-dehydrogenase: bhYOR_000641. Alternatively: beta-D-Glucose 6-phosphate + NAD+ <=> D-Glucono-1,5-lactone 6-phosphate + NADH + H+ (R10907, EC 1.1.1.363). Catalysed by glucose-6-phosphate 1-dehydrogenase: bhYOR_000641.
(2) D-Glucono-1,5-lactone 6-phosphate <=> 6-Phospho-D-gluconate. D-Glucono-1,5-lactone 6-phosphate + H2O <=> 6-Phospho-D-gluconate (R02035, EC 3.1.1.31). Catalysed by 6-phosphogluconolactonase: bhYOR_000217.
(3) 6-Phospho-D-gluconate <=> D-Ribulose 5-phosphate. 6-Phospho-D-gluconate + NADP+ <=> D-Ribulose 5-phosphate + CO2 + NADPH + H+ (R01528, EC 1.1.1.44). Catalysed by 6-phosphogluconate dehydrogenase: gnd (bhYOR_000562). Alternatively: 6-Phospho-D-gluconate + NAD+ <=> D-Ribulose 5-phosphate + CO2 + NADH + H+ (R10221, EC 1.1.1.343). Catalysed by 6-phosphogluconate dehydrogenase: gnd.

[Coenzyme A biosynthesis, pantothenate => CoA (module M00120, complete in this genome)]
(1) Pantothenate <=> D-4'-Phosphopantothenate. ATP + Pantothenate <=> ADP + D-4'-Phosphopantothenate (R03018, EC 2.7.1.33). Catalysed by type III pantothenate kinase: bhYOR_000525.
(2) D-4'-Phosphopantothenate <=> (R)-4'-Phosphopantothenoyl-L-cysteine. CTP + D-4'-Phosphopantothenate + L-Cysteine <=> CMP + Diphosphate + (R)-4'-Phosphopantothenoyl-L-cysteine (R04231, EC 6.3.2.5). Catalysed by phosphopantothenoylcysteine decarboxylase / phosphopantothenate---cysteine ligase: coaBC (bhYOR_000827).
(3) (R)-4'-Phosphopantothenoyl-L-cysteine <=> Pantetheine 4'-phosphate. (R)-4'-Phosphopantothenoyl-L-cysteine <=> Pantetheine 4'-phosphate + CO2 (R03269, EC 4.1.1.36). Catalysed by phosphopantothenoylcysteine decarboxylase / phosphopantothenate---cysteine ligase: coaBC.
(4) Pantetheine 4'-phosphate <=> Dephospho-CoA. ATP + Pantetheine 4'-phosphate <=> Diphosphate + Dephospho-CoA (R03035, EC 2.7.7.3). Catalysed by pantetheine-phosphate adenylyltransferase: coaD (bhYOR_000708).
(5) Dephospho-CoA <=> CoA. ATP + Dephospho-CoA <=> ADP + CoA (R00130, EC 2.7.1.24). Catalysed by dephospho-CoA kinase: bhYOR_000548.

[Adenine ribonucleotide biosynthesis, IMP => ADP,ATP (module M00049, complete in this genome)]
(1) IMP <=> N6-(1,2-Dicarboxyethyl)-AMP. GTP + IMP + L-Aspartate <=> GDP + Orthophosphate + N6-(1,2-Dicarboxyethyl)-AMP (R01135, EC 6.3.4.4). Catalysed by adenylosuccinate synthase: bhYOR_000415.
(2) N6-(1,2-Dicarboxyethyl)-AMP <=> AMP. N6-(1,2-Dicarboxyethyl)-AMP <=> Fumarate + AMP (R01083, EC 4.3.2.2). Catalysed by adenylosuccinate lyase: bhYOR_000416.
(3) AMP <=> ADP. ATP + AMP <=> 2 ADP (R00127, EC 2.7.4.3). Catalysed by adenylate kinase: bhYOR_000407.
(4) ADP <=> ATP. ATP + NDP <=> ADP + Nucleoside triphosphate (R00331, EC 2.7.4.6). Catalysed by nucleoside-diphosphate kinase: bhYOR_000465.

[Phosphate acetyltransferase-acetate kinase pathway, acetyl-CoA => acetate (module M00579, complete in this genome)]
(1) Acetyl-CoA <=> Acetyl phosphate. Acetyl-CoA + Orthophosphate <=> CoA + Acetyl phosphate (R00230, EC 2.3.1.8). Catalysed by phosphate acetyltransferase: pta (bhYOR_000588).
(2) Acetyl phosphate <=> Acetate. ATP + Acetate <=> ADP + Acetyl phosphate (R00315, EC 2.7.2.1). Catalysed by acetate kinase: bhYOR_000626.

[Glycolysis (Embden-Meyerhof pathway), glucose => pyruvate (module M00001, partly present)]
(1) alpha-D-Glucose <=> alpha-D-Glucose 6-phosphate. Reaction R01786 or R02189 or R09085. No gene is listed for this step.
(2) alpha-D-Glucose 6-phosphate <=> D-Fructose 6-phosphate (R13199, EC 5.3.1.9). Catalysed by glucose-6-phosphate isomerase: bhYOR_000737.
(3) D-Fructose 6-phosphate <=> D-Fructose 1,6-bisphosphate. ATP + D-Fructose 6-phosphate <=> ADP + D-Fructose 1,6-bisphosphate (R00756, EC 2.7.1.11). Catalysed by 6-phosphofructokinase 1: bhYOR_000734.
(4) D-Fructose 1,6-bisphosphate <=> Glycerone phosphate + D-Glyceraldehyde 3-phosphate (R01068, EC 4.1.2.13). Catalysed by fructose-bisphosphate aldolase, class II: fbaA (bhYOR_000441).
(5) Glycerone phosphate <=> D-Glyceraldehyde 3-phosphate. Reaction R01015 (bhYOR_000054), as in step 1 of module M00002.
(6) D-Glyceraldehyde 3-phosphate <=> 3-Phospho-D-glyceroyl phosphate. Reaction R01061 (gap), as in step 2 of module M00002.
(7) 3-Phospho-D-glyceroyl phosphate <=> 3-Phospho-D-glycerate. Reaction R01512 (bhYOR_000055), as in step 3 of module M00002.
(8) 3-Phospho-D-glycerate <=> 2-Phospho-D-glycerate. Reaction R01518 (gpmA), as in step 4 of module M00002.
(9) 2-Phospho-D-glycerate <=> Phosphoenolpyruvate. Reaction R00658 (eno), as in step 5 of module M00002.
(10) Phosphoenolpyruvate <=> Pyruvate. Reaction R00200 (pyk), as in step 6 of module M00002.

[Pentose phosphate pathway (Pentose phosphate cycle) (module M00004, partly present)]
(1) beta-D-Glucose 6-phosphate <=> D-Glucono-1,5-lactone 6-phosphate. Reaction R02736 (bhYOR_000641), as in step 1 of module M00006. Alternatively: Reaction R10907 (bhYOR_000641), as in step 1 of module M00006.
(2) D-Glucono-1,5-lactone 6-phosphate <=> 6-Phospho-D-gluconate. Reaction R02035 (bhYOR_000217), as in step 2 of module M00006.
(3) 6-Phospho-D-gluconate <=> D-Ribulose 5-phosphate. Reaction R01528 (gnd), as in step 3 of module M00006. Alternatively: Reaction R10221 (gnd), as in step 3 of module M00006.
(4) D-Ribulose 5-phosphate <=> D-Xylulose 5-phosphate. Reaction R01529. No gene is listed for this step.
(5) From the product of step 3: D-Ribulose 5-phosphate <=> D-Ribose 5-phosphate. D-Ribose 5-phosphate <=> D-Ribulose 5-phosphate (R01056, EC 5.3.1.6). Catalysed by ribose 5-phosphate isomerase A: rpiA (bhYOR_000661).
(6) D-Ribose 5-phosphate + D-Xylulose 5-phosphate <=> Sedoheptulose 7-phosphate + D-Glyceraldehyde 3-phosphate. Reaction R01641. No gene is listed for this step.
(7) Sedoheptulose 7-phosphate + D-Glyceraldehyde 3-phosphate <=> D-Erythrose 4-phosphate + D-Fructose 6-phosphate. Reaction R08575. No gene is listed for this step.
(8) D-Erythrose 4-phosphate + D-Xylulose 5-phosphate <=> D-Fructose 6-phosphate + D-Glyceraldehyde 3-phosphate. Reaction R01067. No gene is listed for this step.
(9) D-Fructose 6-phosphate <=> alpha-D-Glucose 6-phosphate. Reaction R13199 (bhYOR_000737), as in step 2 of module M00001.
(10) alpha-D-Glucose 6-phosphate <=> beta-D-Glucose 6-phosphate (R02739, EC 5.3.1.9). Catalysed by glucose-6-phosphate isomerase: bhYOR_000737.

[C5 isoprenoid biosynthesis, mevalonate pathway (module M00095, partly present)]
(1) Acetyl-CoA <=> Acetoacetyl-CoA. 2 Acetyl-CoA <=> CoA + Acetoacetyl-CoA (R00238, EC 2.3.1.9). Catalysed by acetyl-CoA C-acetyltransferase: bhYOR_000107.
(2) Acetoacetyl-CoA + Acetyl-CoA <=> (S)-3-Hydroxy-3-methylglutaryl-CoA. (S)-3-Hydroxy-3-methylglutaryl-CoA + CoA <=> Acetyl-CoA + H2O + Acetoacetyl-CoA (R01978, EC 2.3.3.10). Catalysed by hydroxymethylglutaryl-CoA synthase: bhYOR_000687.
(3) (S)-3-Hydroxy-3-methylglutaryl-CoA <=> (R)-Mevalonate. Reaction R02082. No gene is listed for this step.
(4) (R)-Mevalonate <=> (R)-5-Phosphomevalonate. ATP + (R)-Mevalonate <=> ADP + (R)-5-Phosphomevalonate (R02245, EC 2.7.1.36). Catalysed by mevalonate kinase: mvk (bhYOR_000692).
(5) (R)-5-Phosphomevalonate <=> (R)-5-Diphosphomevalonate. ATP + (R)-5-Phosphomevalonate <=> ADP + (R)-5-Diphosphomevalonate (R03245, EC 2.7.4.2). Catalysed by phosphomevalonate kinase: bhYOR_000691.
(6) (R)-5-Diphosphomevalonate <=> Isopentenyl diphosphate. ATP + (R)-5-Diphosphomevalonate <=> ADP + Orthophosphate + Isopentenyl diphosphate + CO2 (R01121, EC 4.1.1.33). Catalysed by diphosphomevalonate decarboxylase: mvaD (bhYOR_000690).
(7) Isopentenyl diphosphate <=> Dimethylallyl diphosphate (R01123, EC 5.3.3.2). Catalysed by isopentenyl-diphosphate Delta-isomerase: fni (bhYOR_000688).

[Pyrimidine deoxyribonucleotide biosynthesis, UDP => dTTP (module M00938, partly present)]
(1) UDP <=> dUDP. Reaction R02018 (nrdE, nrdF), as in step 7 of module M00053.
(2) dUDP <=> dUTP. Reaction R02331 (bhYOR_000465), as in step 8 of module M00053.
(3) dUTP <=> dUMP. Reaction R02100. No gene is listed for this step.
(4) dUMP <=> dTMP. 5,10-Methylenetetrahydrofolate + dUMP + NADPH + H+ <=> Tetrahydrofolate + dTMP + NADP+ (R06613, EC 2.1.1.148). Catalysed by thymidylate synthase (FAD): bhYOR_001143.
(5) dTMP <=> dTDP. ATP + dTMP <=> ADP + dTDP (R02094, EC 2.7.4.9). Catalysed by dTMP kinase: tmk (bhYOR_000806).
(6) dTDP <=> dTTP. ATP + dTDP <=> ADP + dTTP (R02093, EC 2.7.4.6). Catalysed by nucleoside-diphosphate kinase: bhYOR_000465.

[Guanine ribonucleotide biosynthesis, IMP => GDP,GTP (module M00050, partly present)]
(1) IMP <=> Xanthosine 5'-phosphate. IMP + NAD+ + H2O <=> Xanthosine 5'-phosphate + NADH + H+ (R01130, EC 1.1.1.205). Catalysed by IMP dehydrogenase: guaB (bhYOR_001277).
(2) Xanthosine 5'-phosphate <=> GMP. ATP + Xanthosine 5'-phosphate + Ammonia <=> AMP + Diphosphate + GMP (R01230, EC 6.3.5.2). Catalysed by GMP synthase (glutamine-hydrolysing): guaA (bhYOR_001278). Alternatively: ATP + Xanthosine 5'-phosphate + L-Glutamine + H2O <=> AMP + Diphosphate + GMP + L-Glutamate (R01231, EC 6.3.5.2). Catalysed by GMP synthase (glutamine-hydrolysing): guaA.
(3) GMP <=> GDP. Reaction R00332. No gene is listed for this step.
(4) GDP <=> GTP. ATP + GDP <=> ADP + GTP (R00330, EC 2.7.4.6). Catalysed by nucleoside-diphosphate kinase: bhYOR_000465.

[C1-unit interconversion, prokaryotes (module M00140, partly present)]
(1) Tetrahydrofolate <=> 5,10-Methylenetetrahydrofolate. 5,10-Methylenetetrahydrofolate + Glycine + H2O <=> Tetrahydrofolate + L-Serine (R00945, EC 2.1.2.1). Catalysed by glycine hydroxymethyltransferase: bhYOR_000600.
(2) 5,10-Methylenetetrahydrofolate <=> 5,10-Methenyltetrahydrofolate. 5,10-Methylenetetrahydrofolate + NADP+ <=> 5,10-Methenyltetrahydrofolate + NADPH (R01220, EC 1.5.1.5). Catalysed by methylenetetrahydrofolate dehydrogenase (NADP+) / methenyltetrahydrofolate cyclohydrolase: bhYOR_000026.
(3) 5,10-Methenyltetrahydrofolate <=> 10-Formyltetrahydrofolate. 5,10-Methenyltetrahydrofolate + H2O <=> 10-Formyltetrahydrofolate + H+ (R01655, EC 3.5.4.9). Catalysed by methylenetetrahydrofolate dehydrogenase (NADP+) / methenyltetrahydrofolate cyclohydrolase: bhYOR_000026.
(4) 10-Formyltetrahydrofolate <=> Tetrahydrofolate. Reaction R00943. No gene is listed for this step.

[Cysteine biosynthesis, methionine => cysteine (module M00609, partly present)]
(1) L-Methionine <=> S-Adenosyl-L-methionine. Orthophosphate + Diphosphate + S-Adenosyl-L-methionine <=> ATP + L-Methionine + H2O (R00177, EC 2.5.1.6). Catalysed by S-adenosylmethionine synthetase: metK (bhYOR_000367).
(2) S-Adenosyl-L-methionine <=> S-Adenosyl-L-homocysteine. Reaction R10404. No gene is listed for this step.
(3) S-Adenosyl-L-homocysteine <=> S-Ribosyl-L-homocysteine. S-Adenosyl-L-homocysteine + H2O <=> S-Ribosyl-L-homocysteine + Adenine (R00194, EC 3.2.2.9). Catalysed by adenosylhomocysteine nucleosidase: bhYOR_000366, bhYOR_001279.
(4) S-Ribosyl-L-homocysteine <=> L-Homocysteine. S-Ribosyl-L-homocysteine <=> (S)-4,5-Dihydroxypentane-2,3-dione + L-Homocysteine (R01291, EC 4.4.1.21). Catalysed by S-ribosylhomocysteine lyase: bhYOR_000368.
(5) L-Homocysteine <=> L-Cystathionine. Reaction R10305. No gene is listed for this step.
(6) L-Cystathionine <=> L-Cysteine. Reaction R01001. No gene is listed for this step.

[UDP-Glc biosynthesis, Glc => UDP-Glc (module M00549, partly present)]
(1) alpha-D-Glucose <=> alpha-D-Glucose 6-phosphate. Reaction R01786 or R02189. No gene is listed for this step.
(2) alpha-D-Glucose 6-phosphate <=> D-Glucose 1-phosphate. D-Glucose 1-phosphate <=> alpha-D-Glucose 6-phosphate (R00959, EC 5.4.2.2). Catalysed by phosphoglucomutase: bhYOR_000004, bhYOR_000866.
(3) D-Glucose 1-phosphate <=> UDP-glucose. UTP + D-Glucose 1-phosphate <=> Diphosphate + UDP-glucose (R00289, EC 2.7.7.9). Catalysed by UTP--glucose-1-phosphate uridylyltransferase: bhYOR_000201, bhYOR_000867.

[GDP-Man biosynthesis, Fru-6P => GDP-Man (module M01000, partly present)]
(1) D-Fructose 6-phosphate <=> D-Mannose 6-phosphate. D-Mannose 6-phosphate <=> D-Fructose 6-phosphate (R00772, EC 5.3.1.8). Catalysed by mannose-6-phosphate isomerase: manA (bhYOR_000398).
(2) D-Mannose 6-phosphate <=> D-Mannose 1-phosphate (R01818, EC 5.4.2.8). Catalysed by phosphomannomutase: bhYOR_000851.
(3) D-Mannose 1-phosphate <=> GDP-mannose. Reaction R00885. No gene is listed for this step.

[Further reactions]
  3-Oxohexanoyl-CoA <=> Butanoyl-CoA + Acetyl-CoA. Acetyl-CoA + Butanoyl-CoA <=> CoA + 3-Oxohexanoyl-CoA (R01177, EC 2.3.1.9). Catalysed by acetyl-CoA C-acetyltransferase: bhYOR_000107.
  D-Erythrose 4-phosphate + Glycerone phosphate <=> Sedoheptulose 1,7-bisphosphate. Sedoheptulose 1,7-bisphosphate <=> Glycerone phosphate + D-Erythrose 4-phosphate (R01829, EC 4.1.2.13). Catalysed by fructose-bisphosphate aldolase, class II: fbaA.
  5'-Methylthioadenosine <=> 5-Methylthio-D-ribose. 5'-Methylthioadenosine + H2O <=> Adenine + 5-Methylthio-D-ribose (R01401, EC 3.2.2.9). Catalysed by adenosylhomocysteine nucleosidase: bhYOR_000366, bhYOR_001279.
  5'-Methylthioadenosine <=> S-Methyl-5-thio-D-ribose 1-phosphate. 5'-Methylthioadenosine + Orthophosphate <=> Adenine + S-Methyl-5-thio-D-ribose 1-phosphate (R01402, EC 2.4.2.28). Catalysed by purine-nucleoside/S-methyl-5'-thioadenosine phosphorylase / adenosine deaminase: pgeF (bhYOR_000470).
  1-(5'-Phosphoribosyl)-5-amino-4-(N-succinocarboxamide)-imidazole <=> 1-(5'-Phosphoribosyl)-5-amino-4-imidazolecarboxamide. 1-(5'-Phosphoribosyl)-5-amino-4-(N-succinocarboxamide)-imidazole <=> Fumarate + 1-(5'-Phosphoribosyl)-5-amino-4-imidazolecarboxamide (R04559, EC 4.3.2.2). Catalysed by adenylosuccinate lyase: bhYOR_000416.
  L-Glutamate <=> L-Glutamyl-tRNA(Glu). tRNA(Glu) + L-Glutamate + ATP <=> L-Glutamyl-tRNA(Glu) + Diphosphate + AMP (R05578, EC 6.1.1.17). Catalysed by glutamyl-tRNA synthetase: bhYOR_000363.
  2-Phosphoglycolate <=> Glycolate. 2-Phosphoglycolate + H2O <=> Glycolate + Orthophosphate (R01334, EC 3.1.3.18). Catalysed by phosphoglycolate phosphatase: bhYOR_000680.
  Guanosine <=> alpha-D-Ribose 1-phosphate. Guanosine + Orthophosphate <=> Guanine + alpha-D-Ribose 1-phosphate (R02147, EC 2.4.2.1). Catalysed by purine-nucleoside/S-methyl-5'-thioadenosine phosphorylase / adenosine deaminase: pgeF.
  N-Succinyl-LL-2,6-diaminoheptanedioate <=> LL-2,6-Diaminoheptanedioate. N-Succinyl-LL-2,6-diaminoheptanedioate + H2O <=> Succinate + LL-2,6-Diaminoheptanedioate (R02734, EC 3.5.1.18). Catalysed by succinyl-diaminopimelate desuccinylase: bhYOR_000572.
  Nicotinate D-ribonucleotide <=> Deamino-NAD+. ATP + Nicotinate D-ribonucleotide <=> Diphosphate + Deamino-NAD+ (R03005, EC 2.7.7.18). Catalysed by nicotinate-nucleotide adenylyltransferase: nadD (bhYOR_000793).
  Deamino-NAD+ <=> NAD+. ATP + Deamino-NAD+ + L-Glutamine + H2O <=> AMP + Diphosphate + NAD+ + L-Glutamate (R00257, EC 6.3.5.1). Catalysed by NAD+ synthase (glutamine-hydrolysing): nadE (bhYOR_000521).
  Anthraniloyl-CoA <=> 2-Methylquinolin-4-ol. Anthraniloyl-CoA + 2 Malonyl-CoA <=> 2-Methylquinolin-4-ol + 3 CO2 + 3 CoA (R12049, EC 2.3.1.-). Catalysed by acyl carrier protein: acpP (bhYOR_000710).
  Adenosine <=> Inosine. Adenosine + H2O <=> Inosine + Ammonia (R01560, EC 3.5.4.4). Catalysed by purine-nucleoside/S-methyl-5'-thioadenosine phosphorylase / adenosine deaminase: pgeF.
  Inosine <=> Hypoxanthine. Inosine + Orthophosphate <=> Hypoxanthine + alpha-D-Ribose 1-phosphate (R01863, EC 2.4.2.1). Catalysed by purine-nucleoside/S-methyl-5'-thioadenosine phosphorylase / adenosine deaminase: pgeF.
  Thiamin monophosphate <=> Thiamine. Thiamin monophosphate + H2O <=> Thiamine + Orthophosphate (R02135, EC 3.1.3.100). Catalysed by ribosome biogenesis GTPase / thiamine phosphate phosphatase: rsgA (bhYOR_000097).
  UDP-N-acetyl-alpha-D-glucosamine <=> UDP-N-acetyl-3-(1-carboxyvinyl)-D-glucosamine. Phosphoenolpyruvate + UDP-N-acetyl-alpha-D-glucosamine <=> UDP-N-acetyl-3-(1-carboxyvinyl)-D-glucosamine + Orthophosphate (R00660, EC 2.5.1.7). Catalysed by UDP-N-acetylglucosamine 1-carboxyvinyltransferase: murA (bhYOR_000474).
  UDP-N-acetyl-3-(1-carboxyvinyl)-D-glucosamine <=> UDP-N-acetylmuramate. UDP-N-acetylmuramate + NAD+ <=> UDP-N-acetyl-3-(1-carboxyvinyl)-D-glucosamine + NADH + H+ (R03191, EC 1.3.1.98). Catalysed by UDP-N-acetylmuramate dehydrogenase: bhYOR_000597.
  UDP-N-acetyl-3-(1-carboxyvinyl)-D-glucosamine <=> UDP-N-acetylmuramate. UDP-N-acetylmuramate + NADP+ <=> UDP-N-acetyl-3-(1-carboxyvinyl)-D-glucosamine + NADPH + H+ (R03192, EC 1.3.1.98). Catalysed by UDP-N-acetylmuramate dehydrogenase: bhYOR_000597.
  Carbamoyl phosphate <=> L-Citrulline. Carbamoyl phosphate + L-Ornithine <=> Orthophosphate + L-Citrulline (R01398, EC 2.1.3.3). Catalysed by ornithine carbamoyltransferase: argF (bhYOR_000858).
  sn-Glycerol 3-phosphate <=> 1-Acyl-sn-glycerol 3-phosphate. sn-Glycerol 3-phosphate + Acyl-CoA <=> 1-Acyl-sn-glycerol 3-phosphate + CoA (R00851, EC 2.3.1.15). Catalysed by glycerol-3-phosphate O-acyltransferase: bhYOR_000323.
  1-Acyl-sn-glycerol 3-phosphate <=> Phosphatidate. Phosphatidate + CoA <=> 1-Acyl-sn-glycerol 3-phosphate + Acyl-CoA (R02241, EC 2.3.1.51). Catalysed by 1-acyl-sn-glycerol-3-phosphate acyltransferase: bhYOR_000037.
  Phosphatidate <=> CDP-diacylglycerol. CTP + Phosphatidate <=> Diphosphate + CDP-diacylglycerol (R01799, EC 2.7.7.41). Catalysed by phosphatidate cytidylyltransferase: bhYOR_000117.
  Starch <=> D-Glucose 1-phosphate. Starch + Orthophosphate <=> Amylose + D-Glucose 1-phosphate (R02111, EC 2.4.1.1). Catalysed by 4-alpha-glucanotransferase: malQ (bhYOR_000159).
  D-Glucose 1-phosphate <=> D-Glucose 6-phosphate (R08639, EC 5.4.2.2). Catalysed by phosphoglucomutase: bhYOR_000004, bhYOR_000866.
  UDP-glucuronate <=> UDP-D-galacturonate (R01385, EC 5.1.3.6). Catalysed by UDP-glucuronate 4-epimerase: bhYOR_000440.
  Hexadecanoic acid <=> Palmitoyl-CoA. ATP + Hexadecanoic acid + CoA <=> AMP + Palmitoyl-CoA + Diphosphate (R01280, EC 6.2.1.3). Catalysed by long-chain-fatty-acid---CoA ligase: bhYOR_000135, bhYOR_000592.
  D-Ribose 5-phosphate <=> 5-Phospho-alpha-D-ribose 1-diphosphate. ATP + D-Ribose 5-phosphate <=> AMP + 5-Phospho-alpha-D-ribose 1-diphosphate (R01049, EC 2.7.6.1). Catalysed by ribose-phosphate pyrophosphokinase: bhYOR_000545.
  CoA <=> Acyl-carrier protein. CoA + Apo-[acyl-carrier protein] <=> Adenosine 3',5'-bisphosphate + Acyl-carrier protein (R01625, EC 2.7.8.7). Catalysed by holo-[acyl-carrier protein] synthase: bhYOR_000010.
  Propanoyl-CoA <=> Propanoyl phosphate. Propanoyl-CoA + Orthophosphate <=> Propanoyl phosphate + CoA (R00921, EC 2.3.1.8). Catalysed by phosphate acetyltransferase: pta.
  L-Glutamate <=> D-Glutamate (R00260, EC 5.1.1.3). Catalysed by glutamate racemase: murI (bhYOR_000098).
  Pyridoxine <=> Pyridoxine phosphate. ATP + Pyridoxine <=> ADP + Pyridoxine phosphate (R01909, EC 2.7.1.35). Catalysed by pyridoxine kinase: bhYOR_000778.
  Ammonia <=> Carbamoyl phosphate. ATP + Ammonia + HCO3- <=> ADP + Carbamoyl phosphate + H2O (R00150, EC 2.7.2.2). Catalysed by carbamate kinase: arcC (bhYOR_000860).
  alpha-D-Ribose 1,2-cyclic phosphate 5-phosphate <=> D-Ribose 1,5-bisphosphate. alpha-D-Ribose 1,2-cyclic phosphate 5-phosphate + H2O <=> D-Ribose 1,5-bisphosphate (R10205, EC 3.1.4.55). Catalysed by phosphoribosyl 1,2-cyclic phosphate phosphodiesterase: bhYOR_000529.
